One subsystem of blankName (saracardoso/Metabolic_Models), a genome-scale metabolic model of Homo sapiens: 4034 reactions and 586 genes (part 3 of 21).

325. MAR06137
   bilirubin-bisglucuronoside [extracellular] + HCO3- [cytosol] + S-glutathionyl-2-4-dinitrobenzene [cytosol] -> bilirubin-bisglucuronoside [cytosol] + HCO3- [extracellular] + S-glutathionyl-2-4-dinitrobenzene [extracellular]
   Genes: SLCO1B1
   Evidence: PMID 14579113, 11076396 Closed in the default model.

326. MAR06138
   bilirubin-bisglucuronoside [extracellular] + HCO3- [cytosol] + S-glutathionyl-ethacrynic acid [cytosol] -> bilirubin-bisglucuronoside [cytosol] + HCO3- [extracellular] + S-glutathionyl-ethacrynic acid [extracellular]
   Genes: SLCO1B1
   Evidence: PMID 14579113, 11076396 Closed in the default model.

327. MAR08631
   bilirubin-bisglucuronoside [extracellular] + HCO3- [cytosol] -> bilirubin-bisglucuronoside [cytosol] + HCO3- [extracellular]
   Genes: SLCO1B1 Closed in the default model.

328. MAR06106
   GSH [cytosol] + HCO3- [cytosol] + leukotriene E4 [extracellular] -> GSH [extracellular] + HCO3- [extracellular] + leukotriene E4 [cytosol]
   Genes: SLCO1B1
   Evidence: PMID 11076394, 11076396, 14579113 Closed in the default model.

329. MAR01086
   leukotriene E4 [cytosol] <-> leukotriene E4 [extracellular]
   Genes: SLC22A10
   Evidence: PMID 12883891, 12856180, 11023036, 1554704, 18021224, 4553030, 793184, 8725559, 8781017, 12739169

330. MAR06154
   glutathionyl-leukotriene C4 [cytosol] + HCO3- [cytosol] + leukotriene E4 [extracellular] -> glutathionyl-leukotriene C4 [extracellular] + HCO3- [extracellular] + leukotriene E4 [cytosol]
   Genes: SLCO1B1
   Evidence: PMID 14579113, 11076396 Closed in the default model.

331. MAR01286
   leukotriene E4 [cytosol] -> leukotriene E4 [peroxisome]

332. MAR01089
   leukotriene E4 [cytosol] <-> leukotriene E4 [nucleus]

333. MAR06155
   HCO3- [cytosol] + leukotriene E4 [extracellular] + S-glutathionyl-2-4-dinitrobenzene [cytosol] -> HCO3- [extracellular] + leukotriene E4 [cytosol] + S-glutathionyl-2-4-dinitrobenzene [extracellular]
   Genes: SLCO1B1
   Evidence: PMID 14579113, 11076396 Closed in the default model.

334. MAR06156
   HCO3- [cytosol] + leukotriene E4 [extracellular] + S-glutathionyl-ethacrynic acid [cytosol] -> HCO3- [extracellular] + leukotriene E4 [cytosol] + S-glutathionyl-ethacrynic acid [extracellular]
   Genes: SLCO1B1
   Evidence: PMID 14579113, 11076396 Closed in the default model.

335. MAR06107
   bilirubin-monoglucuronoside [extracellular] + GSH [cytosol] + HCO3- [cytosol] -> bilirubin-monoglucuronoside [cytosol] + GSH [extracellular] + HCO3- [extracellular]
   Genes: SLCO1B1
   Evidence: PMID 11076394, 11076396, 14579113 Closed in the default model.

336. MAR06258
   bilirubin-monoglucuronoside [cytosol] -> bilirubin-monoglucuronoside [extracellular]
   Genes: SLC22A10
   Evidence: PMID 12883891, 12856180, 11023036, 1554704, 18021224, 4553030, 793184, 8725559, 8781017, 12739169 Closed in the default model.

337. MAR06160
   bilirubin-monoglucuronoside [extracellular] + glutathionyl-leukotriene C4 [cytosol] + HCO3- [cytosol] -> bilirubin-monoglucuronoside [cytosol] + glutathionyl-leukotriene C4 [extracellular] + HCO3- [extracellular]
   Genes: SLCO1B1
   Evidence: PMID 14579113, 11076396 Closed in the default model.

338. MAR08633
   ATP [cytosol] + bilirubin-monoglucuronoside [cytosol] + H2O [cytosol] -> ADP [cytosol] + bilirubin-monoglucuronoside [extracellular] + H+ [cytosol] + Pi [cytosol]
   Genes: ABCC1 Closed in the default model.

339. MAR06161
   bilirubin-monoglucuronoside [extracellular] + HCO3- [cytosol] + S-glutathionyl-2-4-dinitrobenzene [cytosol] -> bilirubin-monoglucuronoside [cytosol] + HCO3- [extracellular] + S-glutathionyl-2-4-dinitrobenzene [extracellular]
   Genes: SLCO1B1
   Evidence: PMID 14579113, 11076396 Closed in the default model.

340. Glucuronidated Compound Transport
   bilirubin-monoglucuronoside [cytosol] -> bilirubin-monoglucuronoside [endoplasmic reticulum] Closed in the default model.

341. MAR01897
   ATP [endoplasmic reticulum] + bilirubin-monoglucuronoside [endoplasmic reticulum] + H2O [endoplasmic reticulum] -> ADP [endoplasmic reticulum] + bilirubin-monoglucuronoside [extracellular] + H+ [endoplasmic reticulum] + Pi [endoplasmic reticulum]
   Genes: ABCC2 or ABCC1
   Evidence: PMID 16983557, 16847695 Closed in the default model.

342. MAR06162
   bilirubin-monoglucuronoside [extracellular] + HCO3- [cytosol] + S-glutathionyl-ethacrynic acid [cytosol] -> bilirubin-monoglucuronoside [cytosol] + HCO3- [extracellular] + S-glutathionyl-ethacrynic acid [extracellular]
   Genes: SLCO1B1
   Evidence: PMID 14579113, 11076396 Closed in the default model.

343. MAR08632
   bilirubin-monoglucuronoside [extracellular] + HCO3- [cytosol] -> bilirubin-monoglucuronoside [cytosol] + HCO3- [extracellular]
   Genes: SLCO1B3 or SLCO1B1 Closed in the default model.

344. MAR06108
   bilirubin [extracellular] + glutathionyl-leukotriene C4 [cytosol] + HCO3- [cytosol] -> bilirubin [cytosol] + glutathionyl-leukotriene C4 [extracellular] + HCO3- [extracellular]
   Genes: SLCO1A2 and SLCO1B3
   Evidence: PMID 14579113, 11076396 Closed in the default model.

345. MAR06109
   bilirubin [extracellular] + HCO3- [cytosol] + S-glutathionyl-2-4-dinitrobenzene [cytosol] -> bilirubin [cytosol] + HCO3- [extracellular] + S-glutathionyl-2-4-dinitrobenzene [extracellular]
   Genes: SLCO1A2 and SLCO1B3
   Evidence: PMID 14579113, 11076396 Closed in the default model.

346. MAR06243
   serotonin [cytosol] -> serotonin [extracellular]
   Genes: SLC22A2 or SLC22A3 or SLC29A4 or SLC22A1
   Evidence: PMID 12883891 Closed in the default model.

347. MAR06215
   GSH [cytosol] + HCO3- [cytosol] + serotonin [extracellular] -> GSH [extracellular] + HCO3- [extracellular] + serotonin [cytosol]
   Genes: SLCO1A2 and SLCO1B3
   Evidence: PMID 14579113 Closed in the default model.

348. Serotonin Transport by Ent4
   H+ [extracellular] + serotonin [extracellular] <-> H+ [cytosol] + serotonin [cytosol]
   Genes: SLC29A4

349. MAR06244
   2 K+ [cytosol] + 2 Na+ [extracellular] + serotonin [extracellular] -> 2 K+ [extracellular] + 2 Na+ [cytosol] + serotonin [cytosol]
   Genes: SLC6A4

350. MAR09612
   Na+ [extracellular] + serotonin [extracellular] -> Na+ [cytosol] + serotonin [cytosol] Closed in the default model.

351. MAR06241
   noradrenaline [cytosol] <-> noradrenaline [extracellular]
   Genes: SLC22A2 or SLC22A3 or SLC29A4 or SLC22A1
   Evidence: PMID 12883891

352. MAR06214
   GSH [cytosol] + HCO3- [cytosol] + noradrenaline [extracellular] -> GSH [extracellular] + HCO3- [extracellular] + noradrenaline [cytosol]
   Genes: SLCO1A2 and SLCO1B3
   Evidence: PMID 14579113 Closed in the default model.

353. MAR07637
   2 ATP [cytosol] + 2 H2O [cytosol] + 3 noradrenaline [cytosol] -> 2 ADP [cytosol] + 2 H+ [cytosol] + 3 noradrenaline [extracellular] + 2 Pi [cytosol]
   Genes: SLC18A1 or SLC18A2 Closed in the default model.

354. MAR06242
   2 Na+ [extracellular] + noradrenaline [extracellular] -> 2 Na+ [cytosol] + noradrenaline [cytosol]
   Genes: SLC6A2 or SLC6A3 Closed in the default model.

355. Secretion of Noradrenaline  via Secretory Vesicle (ATP Driven), EC 2.7.7.18
   ATP [cytosol] + H2O [cytosol] + noradrenaline [cytosol] -> ADP [cytosol] + H+ [cytosol] + noradrenaline [extracellular] + Pi [cytosol]
   Genes: SLC18A1 or SLC18A2
   Evidence: PMID 12827358, 15383652 Closed in the default model.

356. MAR09615
   Na+ [extracellular] + noradrenaline [extracellular] -> Na+ [cytosol] + noradrenaline [cytosol]
   Genes: SLC6A2 or SLC6A3 Closed in the default model.

357. Folate Transport by OATP
   folate [extracellular] + HCO3- [cytosol] -> folate [cytosol] + HCO3- [extracellular]
   Genes: SLCO1A2 or SLCO1B1 Closed in the default model.

358. MAR07685
   hydroxide [extracellular] + THF [cytosol] <-> hydroxide [cytosol] + THF [extracellular]
   Genes: SLC19A1
   Evidence: PMID 9602167

359. MAR07686
   hydroxide [cytosol] + thiamin-P [extracellular] <-> hydroxide [extracellular] + thiamin-P [cytosol]
   Genes: SLC19A1
   Evidence: PMID 9602167

360. MAR07687
   3 hydroxide [extracellular] + thiamin-PPP [cytosol] -> 3 hydroxide [cytosol] + thiamin-PPP [extracellular]
   Genes: SLC19A1
   Evidence: PMID 9602167

361. Hydroxyprogesterone Transport, Antiport
   20alpha-hydroxy-4-pregnen-3-one [extracellular] + hydroxide [cytosol] <-> 20alpha-hydroxy-4-pregnen-3-one [cytosol] + hydroxide [extracellular]
   Genes: SLC19A1
   Evidence: PMID 17687501

362. MAR07977
   20alpha-hydroxy-4-pregnen-3-one [cytosol] <-> 20alpha-hydroxy-4-pregnen-3-one [extracellular]

363. Hydroxyprogesterone Transport, Active
   20alpha-hydroxy-4-pregnen-3-one [extracellular] + ATP [cytosol] + H2O [cytosol] + Na+ [extracellular] -> 20alpha-hydroxy-4-pregnen-3-one [cytosol] + ADP [cytosol] + H+ [cytosol] + Na+ [cytosol] + Pi [cytosol]
   Evidence: PMID 14980004 Closed in the default model.

364. Transport of Trans-4-Coumarate, Extracellular
   4-coumarate [cytosol] + hydroxide [extracellular] <-> hydroxide [cytosol] + 4-coumarate [extracellular]
   Genes: SLC22A11
   Evidence: PMID 21538853, 17229912

365. Transport by Rfc into Extracellular Space
   hydroxide [cytosol] + 5,10-methylene-THF [extracellular] <-> 5,10-methylene-THF [cytosol] + hydroxide [extracellular]
   Genes: SLC19A1
   Evidence: PMID 12852262

366. MAR03950
   5,10-methylene-THF [cytosol] <-> 5,10-methylene-THF [mitochondria]

367. Transport by ABCa11 into Extracellular Space
   5,10-methylene-THF [cytosol] + ATP [cytosol] + H2O [cytosol] -> ADP [cytosol] + H+ [cytosol] + Pi [cytosol] + 5,10-methylene-THF [extracellular]
   Genes: ABCB4 or ABCC2 or ABCC1 or ABCC5 or ABCG2 or ABCC11 or ABCC4
   Evidence: PMID 21568705 Closed in the default model.

368. Transport by Pcet into Extracellular Space
   H+ [extracellular] + 5,10-methylene-THF [extracellular] -> 5,10-methylene-THF [cytosol] + H+ [cytosol]
   Genes: SLC46A1
   Evidence: PMID 24653705, 23609145 Closed in the default model.

369. Transport by Folr into Extracellular Space, EC 3.6.3.44
   5,10-methylene-THF [extracellular] -> 5,10-methylene-THF [cytosol]
   Genes: FOLR1 or FOLR3 or FOLR2
   Evidence: PMID 21568705 Closed in the default model.

370. Thiamine Monophosphate Transport in via Anion Antiport
   H2O [cytosol] + thiamin-P [extracellular] <-> H2O [extracellular] + thiamin-P [cytosol]
   Genes: SLC19A1
   Evidence: PMID 10542220, 14770311

371. Thiamine Monophosphate Transport, Mitochondrial
   H2O [mitochondria] + thiamin-P [cytosol] -> H2O [cytosol] + thiamin-P [mitochondria]
   Evidence: PMID 12014993, 9755848 Closed in the default model.

372. Tetrahydrofolate Transport via Anion Antiport
   H2O [cytosol] + THF [extracellular] <-> H2O [extracellular] + THF [cytosol]
   Genes: SLC19A1
   Evidence: PMID 11375437, 14770311

373. MAR03952
   THF [cytosol] <-> THF [mitochondria]

374. MAR08134
   THF [cytosol] <-> THF [lysosome]

375. MAR06524
   chloride [extracellular] + Na+ [extracellular] -> chloride [cytosol] + Na+ [cytosol]
   Genes: SLC12A3 Closed in the default model.

376. MAR06525
   chloride [extracellular] + HCO3- [cytosol] -> chloride [cytosol] + HCO3- [extracellular]
   Genes: SLC4A1 or CELSR3 or SLC26A4 or SLC26A3 or SLC4A9 or SLC4A3 or SLC4A2 Closed in the default model.

377. MAR06526
   2 chloride [extracellular] + Na+ [extracellular] + NH4+ [extracellular] -> 2 chloride [cytosol] + Na+ [cytosol] + NH4+ [cytosol]
   Genes: SLC12A2 or SLC12A1

378. MAR06527
   chloride [extracellular] + NH4+ [extracellular] -> chloride [cytosol] + NH4+ [cytosol]
   Genes: SLC12A7 or SLC12A4 or SLC12A6 Closed in the default model.

379. MAR06529
   chloride [extracellular] + 2 formate [cytosol] -> chloride [cytosol] + 2 formate [extracellular]
   Genes: SLC26A4 Closed in the default model.

380. MAR06041
   (R)-3-hydroxybutanoate [cytosol] + formate [extracellular] -> (R)-3-hydroxybutanoate [extracellular] + formate [cytosol]
   Genes: SLC16A8 or SLC16A6 or SLC16A7 or SLC16A3 or SLC16A1 or SLC16A4 or SLC16A5
   Evidence: PMID 12739169 Closed in the default model.

381. MAR08670
   2 chloride [extracellular] + formate [cytosol] -> 2 chloride [cytosol] + formate [extracellular]
   Genes: SLC26A6

382. MAR04944
   formate [cytosol] <-> formate [mitochondria]
   Genes: SLC19A1
   Evidence: PMID 11300510, 16171773, 18288723, 3768436, 911815

383. MAR08871
   formate [cytosol] <-> formate [nucleus]

384. MAR04942
   formate [cytosol] <-> formate [endoplasmic reticulum]
   Genes: SLC19A1
   Evidence: PMID 11300510, 16171773, 18288723, 3768436, 911815

385. MAR06532
   2 chloride [extracellular] + HCO3- [cytosol] -> 2 chloride [cytosol] + HCO3- [extracellular]
   Genes: SLC4A8 or SLC4A10 or SLC26A6 Closed in the default model.

386. MAR06534
   chloride [extracellular] + 2 HCO3- [cytosol] -> chloride [cytosol] + 2 HCO3- [extracellular]
   Genes: SLC26A8 or SLC26A7 or SLC26A2 or SLC26A9 Closed in the default model.

387. MAR08671
   chloride [extracellular] + 2 iodide [cytosol] -> chloride [cytosol] + 2 iodide [extracellular]
   Genes: SLC26A4

388. MAR06989
   iodide [extracellular] + Na+ [extracellular] -> iodide [cytosol] + Na+ [cytosol]
   Genes: SLC5A5 Closed in the default model.

389. MAR07739
   iodide [cytosol] -> iodide [extracellular]
   Genes: SLC5A8 Closed in the default model.

390. MAR08924
   iodide [extracellular] + 2 Na+ [extracellular] -> iodide [cytosol] + 2 Na+ [cytosol]
   Genes: SLC5A5 Closed in the default model.

391. MAR06990
   iodide [cytosol] <-> iodide [endoplasmic reticulum]

392. MAR09591
   alanine [extracellular] + chloride [extracellular] + 2 Na+ [extracellular] -> alanine [cytosol] + chloride [cytosol] + 2 Na+ [cytosol]
   Genes: SLC6A9 or SLC6A14 Closed in the default model.

393. MAR05458
   alanine [cytosol] + glycine [extracellular] -> alanine [extracellular] + glycine [cytosol]
   Genes: SLC7A5 or SLC7A10 or SLC3A2
   Evidence: PMID 14770309, 14770310 Closed in the default model.

394. MAR05077
   alanine [extracellular] -> alanine [cytosol]
   Genes: (SLC7A8 and SLC3A2) or SLC7A2 or SLC7A5 or SLC36A1 or SLC7A10 or SLC7A1 or SLC43A1 or SLC7A7 or SLC7A3 or SLC43A2
   Evidence: PMID 12930836, 16288981, 911815, 10049700, 10574970, 11389679, 11557028, 11564694, 12824232, 14574404 Closed in the default model.

395. MAR05473
   alanine [cytosol] + glutamine [extracellular] -> alanine [extracellular] + glutamine [cytosol]
   Genes: SLC7A5 or SLC7A10 or SLC3A2
   Evidence: PMID 14770309, 14770310 Closed in the default model.

396. MAR05305
   alanine [extracellular] + Na+ [extracellular] -> alanine [cytosol] + Na+ [cytosol]
   Genes: SLC7A2 or SLC6A15 or SLC1A5 or SLC38A1 or SLC1A4 or SLC38A2 or SLC38A4 or SLC7A1 or SLC7A3 or SLC6A19 or SLC6A14
   Evidence: PMID 12845534, 10823827, 11452978, 15632147 Closed in the default model.

397. MAR05474
   alanine [cytosol] + serine [extracellular] <-> alanine [extracellular] + serine [cytosol]
   Genes: SLC7A5
   Evidence: PMID 14770309, 14770310

398. MAR05307
   alanine [extracellular] + H+ [cytosol] + 2 Na+ [extracellular] -> alanine [cytosol] + H+ [extracellular] + 2 Na+ [cytosol]
   Genes: SLC38A5 or SLC38A3 Closed in the default model.

399. MAR05475
   alanine [cytosol] + methionine [extracellular] <-> alanine [extracellular] + methionine [cytosol]
   Genes: SLC7A5
   Evidence: PMID 14770309, 14770310

400. MAR05476
   alanine [cytosol] + tryptophan [extracellular] <-> alanine [extracellular] + tryptophan [cytosol]
   Genes: SLC7A5
   Evidence: PMID 14770309, 14770310

401. MAR05477
   alanine [cytosol] + phenylalanine [extracellular] <-> alanine [extracellular] + phenylalanine [cytosol]
   Genes: SLC7A5
   Evidence: PMID 14770309, 14770310

402. MAR05478
   alanine [cytosol] + tyrosine [extracellular] <-> alanine [extracellular] + tyrosine [cytosol]
   Genes: SLC7A5
   Evidence: PMID 14770309, 14770310

403. MAR05479
   alanine [cytosol] + cysteine [extracellular] <-> alanine [extracellular] + cysteine [cytosol]
   Genes: SLC7A5
   Evidence: PMID 14770309, 14770310

404. MAR05480
   alanine [cytosol] + leucine [extracellular] <-> alanine [extracellular] + leucine [cytosol]
   Genes: SLC7A5
   Evidence: PMID 14770309, 14770310

405. MAR05481
   alanine [cytosol] + proline [extracellular] <-> alanine [extracellular] + proline [cytosol]
   Genes: SLC7A5
   Evidence: PMID 14770309, 14770310

406. MAR05482
   alanine [cytosol] + asparagine [extracellular] <-> alanine [extracellular] + asparagine [cytosol]
   Genes: SLC7A5
   Evidence: PMID 14770309, 14770310

407. MAR05483
   alanine [cytosol] + valine [extracellular] <-> alanine [extracellular] + valine [cytosol]
   Genes: SLC7A5
   Evidence: PMID 14770309, 14770310

408. MAR05484
   alanine [cytosol] + threonine [extracellular] <-> alanine [extracellular] + threonine [cytosol]
   Genes: SLC7A5
   Evidence: PMID 14770309, 14770310

409. MAR05485
   alanine [cytosol] + homoserine [extracellular] <-> alanine [extracellular] + homoserine [cytosol]
   Genes: SLC7A5
   Evidence: PMID 14770309, 14770310

410. MAR05486
   alanine [cytosol] + isoleucine [extracellular] <-> alanine [extracellular] + isoleucine [cytosol]
   Genes: SLC7A5
   Evidence: PMID 14770309, 14770310

411. MAR05602
   alanine [extracellular] + glycine [cytosol] + Na+ [extracellular] -> alanine [cytosol] + glycine [extracellular] + Na+ [cytosol]
   Genes: SLC7A6 or SLC7A5
   Evidence: PMID 14770309, 14770310

412. MAR05587
   alanine [cytosol] + glycine [extracellular] + Na+ [extracellular] -> alanine [extracellular] + glycine [cytosol] + Na+ [cytosol]
   Genes: SLC7A6 or SLC7A5
   Evidence: PMID 14770309, 14770310

413. MAR05603
   alanine [extracellular] + glutamine [cytosol] + Na+ [extracellular] -> alanine [cytosol] + glutamine [extracellular] + Na+ [cytosol]
   Genes: SLC7A6 or SLC1A5
   Evidence: PMID 14770309, 14770310

414. MAR05618
   alanine [cytosol] + glutamine [extracellular] + Na+ [extracellular] -> alanine [extracellular] + glutamine [cytosol] + Na+ [cytosol]
   Genes: SLC7A6 or SLC1A5
   Evidence: PMID 14770309, 14770310

415. MAR05604
   alanine [extracellular] + Na+ [extracellular] + serine [cytosol] -> alanine [cytosol] + Na+ [cytosol] + serine [extracellular]
   Genes: SLC7A6 or SLC1A5 or SLC1A4
   Evidence: PMID 14770309, 14770310

416. MAR05633
   alanine [cytosol] + Na+ [extracellular] + serine [extracellular] -> alanine [extracellular] + Na+ [cytosol] + serine [cytosol]
   Genes: SLC7A6 or SLC1A5 or SLC1A4
   Evidence: PMID 14770309, 14770310

417. MAR05605
   alanine [extracellular] + methionine [cytosol] + Na+ [extracellular] -> alanine [cytosol] + methionine [extracellular] + Na+ [cytosol]
   Genes: SLC7A6 or SLC7A5
   Evidence: PMID 14770309, 14770310

418. MAR05648
   alanine [cytosol] + methionine [extracellular] + Na+ [extracellular] -> alanine [extracellular] + methionine [cytosol] + Na+ [cytosol]
   Genes: SLC7A6 or SLC7A5
   Evidence: PMID 14770309, 14770310

419. MAR05606
   alanine [extracellular] + Na+ [extracellular] + tryptophan [cytosol] -> alanine [cytosol] + Na+ [cytosol] + tryptophan [extracellular]
   Genes: SLC7A6 or SLC7A5
   Evidence: PMID 14770309, 14770310

420. MAR05663
   alanine [cytosol] + Na+ [extracellular] + tryptophan [extracellular] -> alanine [extracellular] + Na+ [cytosol] + tryptophan [cytosol]
   Genes: SLC7A6 or SLC7A5
   Evidence: PMID 14770309, 14770310

421. MAR05607
   alanine [extracellular] + Na+ [extracellular] + phenylalanine [cytosol] -> alanine [cytosol] + Na+ [cytosol] + phenylalanine [extracellular]
   Genes: SLC7A6 or SLC7A5
   Evidence: PMID 14770309, 14770310

422. MAR05678
   alanine [cytosol] + Na+ [extracellular] + phenylalanine [extracellular] -> alanine [extracellular] + Na+ [cytosol] + phenylalanine [cytosol]
   Genes: SLC7A6
   Evidence: PMID 14770309, 14770310

423. MAR05608
   alanine [extracellular] + Na+ [extracellular] + tyrosine [cytosol] -> alanine [cytosol] + Na+ [cytosol] + tyrosine [extracellular]
   Genes: SLC7A6 or SLC7A5
   Evidence: PMID 14770309, 14770310

424. MAR05693
   alanine [cytosol] + Na+ [extracellular] + tyrosine [extracellular] -> alanine [extracellular] + Na+ [cytosol] + tyrosine [cytosol]
   Genes: SLC7A6
   Evidence: PMID 14770309, 14770310

425. MAR05609
   alanine [extracellular] + cysteine [cytosol] + Na+ [extracellular] -> alanine [cytosol] + cysteine [extracellular] + Na+ [cytosol]
   Genes: SLC7A6 or SLC1A5 or SLC1A4
   Evidence: PMID 14770309, 14770310

426. MAR05708
   alanine [cytosol] + cysteine [extracellular] + Na+ [extracellular] -> alanine [extracellular] + cysteine [cytosol] + Na+ [cytosol]
   Genes: SLC7A6 or SLC1A5 or SLC1A4
   Evidence: PMID 14770309, 14770310

427. MAR05610
   alanine [extracellular] + leucine [cytosol] + Na+ [extracellular] -> alanine [cytosol] + leucine [extracellular] + Na+ [cytosol]
   Genes: SLC7A6 or SLC7A5
   Evidence: PMID 14770309, 14770310

428. MAR05723
   alanine [cytosol] + leucine [extracellular] + Na+ [extracellular] -> alanine [extracellular] + leucine [cytosol] + Na+ [cytosol]
   Genes: SLC7A6
   Evidence: PMID 14770309, 14770310

429. MAR05611
   alanine [extracellular] + Na+ [extracellular] + proline [cytosol] -> alanine [cytosol] + Na+ [cytosol] + proline [extracellular]
   Genes: SLC7A6 or SLC7A5
   Evidence: PMID 14770309, 14770310

430. MAR05738
   alanine [cytosol] + Na+ [extracellular] + proline [extracellular] -> alanine [extracellular] + Na+ [cytosol] + proline [cytosol]
   Genes: SLC7A6
   Evidence: PMID 14770309, 14770310

431. MAR05612
   alanine [extracellular] + asparagine [cytosol] + Na+ [extracellular] -> alanine [cytosol] + asparagine [extracellular] + Na+ [cytosol]
   Genes: SLC7A6 or SLC1A5
   Evidence: PMID 14770309, 14770310

432. MAR05753
   alanine [cytosol] + asparagine [extracellular] + Na+ [extracellular] -> alanine [extracellular] + asparagine [cytosol] + Na+ [cytosol]
   Genes: SLC7A6 or SLC1A5
   Evidence: PMID 14770309, 14770310

433. MAR05613
   alanine [extracellular] + Na+ [extracellular] + valine [cytosol] -> alanine [cytosol] + Na+ [cytosol] + valine [extracellular]
   Genes: SLC7A6 or SLC7A5
   Evidence: PMID 14770309, 14770310

434. MAR05768
   alanine [cytosol] + Na+ [extracellular] + valine [extracellular] -> alanine [extracellular] + Na+ [cytosol] + valine [cytosol]
   Genes: SLC7A6
   Evidence: PMID 14770309, 14770310

435. MAR05614
   alanine [extracellular] + Na+ [extracellular] + threonine [cytosol] -> alanine [cytosol] + Na+ [cytosol] + threonine [extracellular]
   Genes: SLC7A6 or SLC1A5 or SLC1A4
   Evidence: PMID 14770309, 14770310

436. MAR05783
   alanine [cytosol] + Na+ [extracellular] + threonine [extracellular] -> alanine [extracellular] + Na+ [cytosol] + threonine [cytosol]
   Genes: SLC7A6 or SLC1A5 or SLC1A4
   Evidence: PMID 14770309, 14770310

437. MAR05615
   alanine [extracellular] + homoserine [cytosol] + Na+ [extracellular] -> alanine [cytosol] + homoserine [extracellular] + Na+ [cytosol]
   Genes: SLC7A6 or SLC7A5
   Evidence: PMID 14770309, 14770310

438. MAR05798
   alanine [cytosol] + homoserine [extracellular] + Na+ [extracellular] -> alanine [extracellular] + homoserine [cytosol] + Na+ [cytosol]
   Genes: SLC7A6
   Evidence: PMID 14770309, 14770310

439. MAR05616
   alanine [extracellular] + isoleucine [cytosol] + Na+ [extracellular] -> alanine [cytosol] + isoleucine [extracellular] + Na+ [cytosol]
   Genes: SLC7A6 or SLC7A5
   Evidence: PMID 14770309, 14770310

440. MAR05813
   alanine [cytosol] + isoleucine [extracellular] + Na+ [extracellular] -> alanine [extracellular] + isoleucine [cytosol] + Na+ [cytosol]
   Genes: SLC7A6
   Evidence: PMID 14770309, 14770310

441. MAR05832
   alanine [extracellular] + lysine [cytosol] + Na+ [extracellular] -> alanine [cytosol] + lysine [extracellular] + Na+ [cytosol]
   Genes: SLC7A6
   Evidence: PMID 14770309, 14770310

442. MAR05908
   alanine [cytosol] + lysine [extracellular] -> alanine [extracellular] + lysine [cytosol]
   Genes: SLC7A9 and SLC7A6 and SLC3A1
   Evidence: PMID 14770309, 14770310

443. MAR05833
   alanine [extracellular] + arginine [cytosol] + Na+ [extracellular] -> alanine [cytosol] + arginine [extracellular] + Na+ [cytosol]
   Genes: SLC7A6
   Evidence: PMID 14770309, 14770310

444. MAR05924
   alanine [cytosol] + arginine [extracellular] -> alanine [extracellular] + arginine [cytosol]
   Genes: SLC7A9 and SLC7A6 and SLC3A1
   Evidence: PMID 14770309, 14770310

445. MAR05834
   alanine [extracellular] + Na+ [extracellular] + ornithine [cytosol] -> alanine [cytosol] + Na+ [cytosol] + ornithine [extracellular]
   Genes: SLC7A6
   Evidence: PMID 14770309, 14770310

446. MAR05940
   alanine [cytosol] + ornithine [extracellular] -> alanine [extracellular] + ornithine [cytosol]
   Genes: SLC7A9 and SLC7A6 and SLC3A1
   Evidence: PMID 14770309, 14770310

447. MAR05835
   alanine [extracellular] + histidine [cytosol] + Na+ [extracellular] -> alanine [cytosol] + histidine [extracellular] + Na+ [cytosol]
   Genes: SLC7A6
   Evidence: PMID 14770309, 14770310

448. MAR05956
   alanine [cytosol] + histidine [extracellular] -> alanine [extracellular] + histidine [cytosol]
   Genes: SLC7A9 and SLC7A6 and SLC3A1
   Evidence: PMID 14770309, 14770310

449. MAR05836
   alanine [extracellular] + citrulline [cytosol] + Na+ [extracellular] -> alanine [cytosol] + citrulline [extracellular] + Na+ [cytosol]
   Genes: SLC7A6
   Evidence: PMID 14770309, 14770310

450. MAR05972
   alanine [cytosol] + citrulline [extracellular] -> alanine [extracellular] + citrulline [cytosol]
   Genes: SLC7A9 and SLC7A6 and SLC3A1
   Evidence: PMID 14770309, 14770310

451. MAR06372
   alanine [extracellular] + H+ [extracellular] -> alanine [cytosol] + H+ [cytosol]
   Genes: SLC36A1 or SLC36A4 or SLC36A3 or SLC36A2
   Evidence: PMID 12748860 Closed in the default model.

452. MAR05113
   alanine [cytosol] -> alanine [mitochondria]
   Genes: SFXN1
   Evidence: PMID 30442778

453. MAR04790
   alanine [cytosol] -> alanine [peroxisome] Closed in the default model.

454. L-Alanine Reversible Transport via Proton Symport, Lysosomal
   alanine [lysosome] + H+ [lysosome] <-> alanine [cytosol] + H+ [cytosol]
   Genes: SLC36A1
   Evidence: PMID 11390972, 11959859

455. Transport of L-Cystine in Exchange of L-Alanine by B0, +At Transporter
   alanine [cytosol] + cystine [extracellular] -> alanine [extracellular] + cystine [cytosol]
   Genes: SLC7A9 and SLC3A1
   Evidence: PMID 10958334, 19184091, 18195088, 11546643 Closed in the default model.

456. MAR09605
   alanine [extracellular] + H+ [cytosol] + Na+ [extracellular] -> alanine [cytosol] + H+ [extracellular] + Na+ [cytosol]
   Genes: SLC38A5 Closed in the default model.

457. Transport of Alanine by Y+Lat1 Or Y+Lat2 with Symporter of H
   alanine [extracellular] + arginine [cytosol] + H+ [extracellular] -> alanine [cytosol] + arginine [extracellular] + H+ [cytosol]
   Genes: (SLC7A6 and SLC3A2) or (SLC7A7 and SLC3A2)
   Evidence: PMID 11546643, 18195088

458. MAR05068
   arginine [extracellular] -> arginine [cytosol]
   Genes: SLC7A2 or SLC38A4 or SLC7A1 or SLC7A3
   Evidence: PMID 17466261, 7718542, 10049700, 10072483, 10391915, 10574970, 11004451, 11311135, 11389679, 11557028, 11564694, 11742812, 11827462, 12117417, 12824232, 14574404, 14770310, 7690540, 9751058, 9759917, 12883891, 16288981, 1904693, 4424190, 6432599, 9868191, 15465786, 16082501 Closed in the default model.

459. MAR05578
   arginine [cytosol] + lysine [extracellular] <-> arginine [extracellular] + lysine [cytosol]
   Genes: SLC7A6 or SLC7A5 or SLC3A2
   Evidence: PMID 14770309, 14770310

460. MAR05582
   arginine [cytosol] + ornithine [extracellular] <-> arginine [extracellular] + ornithine [cytosol]
   Genes: SLC7A6 or SLC7A5
   Evidence: PMID 14770309, 14770310

461. MAR05583
   arginine [cytosol] + histidine [extracellular] <-> arginine [extracellular] + histidine [cytosol]
   Genes: SLC7A6 or SLC7A5
   Evidence: PMID 14770309, 14770310

462. MAR05584
   arginine [cytosol] + citrulline [extracellular] <-> arginine [extracellular] + citrulline [cytosol]
   Genes: SLC7A6 or SLC7A5
   Evidence: PMID 14770309, 14770310

463. MAR05923
   arginine [extracellular] + glycine [cytosol] -> arginine [cytosol] + glycine [extracellular]
   Genes: SLC7A9 and SLC7A6 and SLC3A1
   Evidence: PMID 14770309, 14770310

464. MAR05828
   arginine [cytosol] + glycine [extracellular] + Na+ [extracellular] -> arginine [extracellular] + glycine [cytosol] + Na+ [cytosol]
   Genes: SLC7A6
   Evidence: PMID 14770309, 14770310

465. MAR05925
   arginine [extracellular] + glutamine [cytosol] -> arginine [cytosol] + glutamine [extracellular]
   Genes: SLC7A9 and SLC7A6 and SLC3A1
   Evidence: PMID 14770309, 14770310

466. MAR05838
   arginine [cytosol] + glutamine [extracellular] + Na+ [extracellular] -> arginine [extracellular] + glutamine [cytosol] + Na+ [cytosol]
   Genes: SLC7A6
   Evidence: PMID 14770309, 14770310

467. MAR05926
   arginine [extracellular] + serine [cytosol] -> arginine [cytosol] + serine [extracellular]
   Genes: SLC7A9 and SLC7A6 and SLC3A1
   Evidence: PMID 14770309, 14770310

468. MAR05843
   arginine [cytosol] + Na+ [extracellular] + serine [extracellular] -> arginine [extracellular] + Na+ [cytosol] + serine [cytosol]
   Genes: SLC7A6
   Evidence: PMID 14770309, 14770310

469. MAR05927
   arginine [extracellular] + methionine [cytosol] -> arginine [cytosol] + methionine [extracellular]
   Genes: SLC7A9 and SLC7A6 and SLC3A1
   Evidence: PMID 14770309, 14770310

470. MAR05848
   arginine [cytosol] + methionine [extracellular] + Na+ [extracellular] -> arginine [extracellular] + methionine [cytosol] + Na+ [cytosol]
   Genes: SLC7A6
   Evidence: PMID 14770309, 14770310

471. MAR05928
   arginine [extracellular] + tryptophan [cytosol] -> arginine [cytosol] + tryptophan [extracellular]
   Genes: SLC7A9 and SLC7A6 and SLC3A1
   Evidence: PMID 14770309, 14770310

472. MAR05853
   arginine [cytosol] + Na+ [extracellular] + tryptophan [extracellular] -> arginine [extracellular] + Na+ [cytosol] + tryptophan [cytosol]
   Genes: SLC7A6
   Evidence: PMID 14770309, 14770310

473. MAR05929
   arginine [extracellular] + phenylalanine [cytosol] -> arginine [cytosol] + phenylalanine [extracellular]
   Genes: SLC7A9 and SLC7A6 and SLC3A1
   Evidence: PMID 14770309, 14770310

474. MAR05858
   arginine [cytosol] + Na+ [extracellular] + phenylalanine [extracellular] -> arginine [extracellular] + Na+ [cytosol] + phenylalanine [cytosol]
   Genes: SLC7A6
   Evidence: PMID 14770309, 14770310

475. MAR05930
   arginine [extracellular] + tyrosine [cytosol] -> arginine [cytosol] + tyrosine [extracellular]
   Genes: SLC7A9 and SLC7A6 and SLC3A1
   Evidence: PMID 14770309, 14770310

476. MAR05863
   arginine [cytosol] + Na+ [extracellular] + tyrosine [extracellular] -> arginine [extracellular] + Na+ [cytosol] + tyrosine [cytosol]
   Genes: SLC7A6
   Evidence: PMID 14770309, 14770310

477. MAR05931
   arginine [extracellular] + cysteine [cytosol] -> arginine [cytosol] + cysteine [extracellular]
   Genes: SLC7A9 and SLC7A6 and SLC3A1
   Evidence: PMID 14770309, 14770310

478. MAR05868
   arginine [cytosol] + cysteine [extracellular] + Na+ [extracellular] -> arginine [extracellular] + cysteine [cytosol] + Na+ [cytosol]
   Genes: SLC7A6
   Evidence: PMID 14770309, 14770310

479. MAR05932
   arginine [extracellular] + leucine [cytosol] -> arginine [cytosol] + leucine [extracellular]
   Genes: SLC7A9 and SLC7A6 and SLC3A1
   Evidence: PMID 14770309, 14770310

480. MAR05873
   arginine [cytosol] + leucine [extracellular] + Na+ [extracellular] -> arginine [extracellular] + leucine [cytosol] + Na+ [cytosol]
   Genes: SLC7A6 or SLC7A7 or SLC3A2
   Evidence: PMID 14770309, 14770310 Closed in the default model.

481. MAR05933
   arginine [extracellular] + proline [cytosol] -> arginine [cytosol] + proline [extracellular]
   Genes: SLC7A9 and SLC7A6 and SLC3A1
   Evidence: PMID 14770309, 14770310

482. MAR05878
   arginine [cytosol] + Na+ [extracellular] + proline [extracellular] -> arginine [extracellular] + Na+ [cytosol] + proline [cytosol]
   Genes: SLC7A6
   Evidence: PMID 14770309, 14770310

483. MAR05934
   arginine [extracellular] + asparagine [cytosol] -> arginine [cytosol] + asparagine [extracellular]
   Genes: SLC7A9 and SLC7A6 and SLC3A1
   Evidence: PMID 14770309, 14770310

484. MAR05883
   arginine [cytosol] + asparagine [extracellular] + Na+ [extracellular] -> arginine [extracellular] + asparagine [cytosol] + Na+ [cytosol]
   Genes: SLC7A6
   Evidence: PMID 14770309, 14770310

485. MAR05935
   arginine [extracellular] + valine [cytosol] -> arginine [cytosol] + valine [extracellular]
   Genes: SLC7A9 and SLC7A6 and SLC3A1
   Evidence: PMID 14770309, 14770310

486. MAR05888
   arginine [cytosol] + Na+ [extracellular] + valine [extracellular] -> arginine [extracellular] + Na+ [cytosol] + valine [cytosol]
   Genes: SLC7A6
   Evidence: PMID 14770309, 14770310

487. MAR05936
   arginine [extracellular] + threonine [cytosol] -> arginine [cytosol] + threonine [extracellular]
   Genes: SLC7A9 and SLC7A6 and SLC3A1
   Evidence: PMID 14770309, 14770310

488. MAR05893
   arginine [cytosol] + Na+ [extracellular] + threonine [extracellular] -> arginine [extracellular] + Na+ [cytosol] + threonine [cytosol]
   Genes: SLC7A6
   Evidence: PMID 14770309, 14770310

489. MAR05937
   arginine [extracellular] + homoserine [cytosol] -> arginine [cytosol] + homoserine [extracellular]
   Genes: SLC7A9 and SLC7A6 and SLC3A1
   Evidence: PMID 14770309, 14770310

490. MAR05898
   arginine [cytosol] + homoserine [extracellular] + Na+ [extracellular] -> arginine [extracellular] + homoserine [cytosol] + Na+ [cytosol]
   Genes: SLC7A6
   Evidence: PMID 14770309, 14770310

491. MAR05938
   arginine [extracellular] + isoleucine [cytosol] -> arginine [cytosol] + isoleucine [extracellular]
   Genes: SLC7A9 and SLC7A6 and SLC3A1
   Evidence: PMID 14770309, 14770310

492. MAR05903
   arginine [cytosol] + isoleucine [extracellular] + Na+ [extracellular] -> arginine [extracellular] + isoleucine [cytosol] + Na+ [cytosol]
   Genes: SLC7A6
   Evidence: PMID 14770309, 14770310

493. MAR08629
   arginine [extracellular] + Na+ [extracellular] -> arginine [cytosol] + Na+ [cytosol]
   Genes: SLC6A14 Closed in the default model.

494. MAR06299
   arginine [cytosol] + lysine [mitochondria] + H+ [inner mitochondria] -> arginine [mitochondria] + H+ [mitochondria] + lysine [cytosol]
   Genes: SLC25A2
   Evidence: PMID 14598172 Closed in the default model.

495. MAR06300
   arginine [mitochondria] + lysine [cytosol] + H+ [inner mitochondria] -> arginine [cytosol] + H+ [mitochondria] + lysine [mitochondria]
   Genes: SLC25A2
   Evidence: PMID 14598172 Closed in the default model.

496. MAR06308
   arginine [cytosol] + ornithine [mitochondria] + H+ [inner mitochondria] -> arginine [mitochondria] + H+ [mitochondria] + ornithine [cytosol]
   Genes: SLC25A15 or SLC25A2
   Evidence: PMID 14598172 Closed in the default model.

497. MAR06307
   arginine [mitochondria] + ornithine [cytosol] + H+ [inner mitochondria] -> arginine [cytosol] + H+ [mitochondria] + ornithine [mitochondria]
   Genes: SLC25A15 or SLC25A2
   Evidence: PMID 14598172 Closed in the default model.

498. MAR06310
   arginine [cytosol] + histidine [mitochondria] + H+ [inner mitochondria] -> arginine [mitochondria] + H+ [mitochondria] + histidine [cytosol]
   Genes: SLC25A2
   Evidence: PMID 14598172 Closed in the default model.

499. MAR06309
   arginine [mitochondria] + H+ [cytosol] + histidine [cytosol] -> arginine [cytosol] + H+ [mitochondria] + histidine [mitochondria]
   Genes: SLC25A2
   Evidence: PMID 14598172 Closed in the default model.

500. MAR06312
   arginine [cytosol] + citrulline [mitochondria] + H+ [inner mitochondria] -> arginine [mitochondria] + citrulline [cytosol] + H+ [mitochondria]
   Genes: SLC25A2
   Evidence: PMID 14598172 Closed in the default model.

501. MAR06311
   arginine [mitochondria] + citrulline [cytosol] + H+ [cytosol] -> arginine [cytosol] + citrulline [mitochondria] + H+ [mitochondria]
   Genes: SLC25A2
   Evidence: PMID 14598172 Closed in the default model.

502. MAR06323
   arginine [cytosol] + H+ [inner mitochondria] -> arginine [mitochondria] + H+ [mitochondria]
   Genes: SLC25A15 or SLC25A2
   Evidence: PMID 14598172, 18406340 Closed in the default model.

503. MAR06324
   arginine [mitochondria] + H+ [cytosol] -> arginine [cytosol] + H+ [mitochondria]
   Genes: SLC25A15 or SLC25A2
   Evidence: PMID 14598172, 8132483 Closed in the default model.

504. Arginine Mitochondrial Transport via Ornithine Carrier, EC 4.3.2.1
   arginine [cytosol] + H+ [mitochondria] -> arginine [mitochondria] + H+ [cytosol]
   Genes: SLC25A15 or SLC25A2
   Evidence: PMID 14598172 Closed in the default model.

505. Transport of Glutamine by Y+Lat1 Or Y+Lat2 with Symporter of H
   arginine [cytosol] + glutamine [extracellular] + H+ [extracellular] -> arginine [extracellular] + glutamine [cytosol] + H+ [cytosol]
   Genes: (SLC7A6 and SLC3A2) or (SLC7A7 and SLC3A2)
   Evidence: PMID 11546643, 18195088

Subsystem: Transport reactions